Cardiolipin Biosynthesis CL(i-12:0/i-21:0/24:0/a-25:0) (SMP0529441)

Organism: Mus musculus
Category: Metabolite Pathway / Metabolic

Summary
Cardiolipin (CL) is an important component of the inner mitochondrial membrane where it constitutes about 20% of the total lipid composition. It is essential for the optimal function of numerous enzymes that are involved in mitochondrial energy metabolism (Wikipedia). Cardiolipin biosynthesis occurs mainly in the mitochondria, but there also exists an alternative synthesis route for CDP-diacylglycerol that takes place in the endoplasmic reticulum. This second route may supplement this pathway. All membrane-localized enzymes are coloured dark green in the image. First, dihydroxyacetone phosphate (or glycerone phosphate) from glycolysis is used by the cytosolic enzyme glycerol-3-phosphate dehydrogenase [NAD(+)] to synthesize sn-glycerol 3-phosphate. Second, the mitochondrial outer membrane enzyme glycerol-3-phosphate acyltransferase esterifies an acyl-group to the sn-1 position of sn-glycerol 3-phosphate to form 1-acyl-sn-glycerol 3-phosphate (lysophosphatidic acid or LPA). Third, the enzyme 1-acyl-sn-glycerol-3-phosphate acyltransferase converts LPA into phosphatidic acid (PA or 1,2-diacyl-sn-glycerol 3-phosphate) by esterifying an acyl-group to the sn-2 position of the glycerol backbone. PA is then transferred to the inner mitochondrial membrane to continue cardiolipin synthesis. Fourth, magnesium-dependent phosphatidate cytidylyltransferase catalyzes the conversion of PA into CDP-diacylglycerol. Fifth, CDP-diacylglycerol--glycerol-3-phosphate 3-phosphatidyltransferase synthesizes phosphatidylglycerophosphate (PGP). Sixth, phosphatidylglycerophosphatase and protein-tyrosine phosphatase dephosphorylates PGP to form phosphatidylglycerol (PG). Last, cardiolipin synthase catalyzes the synthesis of cardiolipin by transferring a phosphatidyl group from a second CDP-diacylglycerol to PG. It requires a divalent metal cation cofactor.

Reactions among these elements
1. Dihydroxyacetone phosphate + NADH => Glycerol 3-phosphate + NAD; enzyme: Glycerol-3-phosphate dehydrogenase [NAD(+)], cytoplasmic (Gpd1)
2. Isododecanoyl-CoA + Glycerol 3-phosphate => Coenzyme A + LysoPA(i-12:0/0:0); enzyme: Glycerol-3-phosphate acyltransferase
3. LysoPA(i-12:0/0:0) + Isoheneicosanoyl-CoA => PA(i-12:0/i-21:0) + Coenzyme A; enzyme: 1-Acyl-sn-glycerol-3-phosphate acyltransferase epsilon
4. Cytidine triphosphate + PA(i-12:0/i-21:0) => Pyrophosphate + CDP-DG(i-12:0/i-21:0); enzyme: Phosphatidate cytidylyltransferase 2
5. CDP-DG(i-12:0/i-21:0) + Glycerol 3-phosphate => PGP(i-12:0/i-21:0) + Cytidine monophosphate; enzyme: CDP-diacylglycerol--glycerol-3-phosphate 3-phosphatidyltransferase, mitochondrial

Proteins
Glycerol-3-phosphate dehydrogenase [NAD(+)], cytoplasmic (Gpd1, P13707); Glycerol-3-phosphate dehydrogenase [NAD(+)], cytoplasmic (Gpd1, Q5DTS5); 1-Acyl-sn-glycerol-3-phosphate acyltransferase epsilon (Agpat5, Q9D1E8); 1-acyl-sn-glycerol-3-phosphate acyltransferase epsilon (Agpat5, Q8CGN6); Phosphatidate cytidylyltransferase 2 (Cds2, Q99L43); Phosphatidate cytidylyltransferase 2 (Cds2, Q6NSU1); CDP-diacylglycerol--glycerol-3-phosphate 3-phosphatidyltransferase, mitochondrial (Pgs1, Q8BHF7); CDP-diacylglycerol--glycerol-3-phosphate 3-phosphatidyltransferase, mitochondrial (Pgs1, Q8R4R7); Phosphatidylglycerophosphatase and protein-tyrosine phosphatase 1 (Ptpmt1, Q66GT5); Phosphatidylglycerophosphatase and protein-tyrosine phosphatase 1 (Ptpmt1, Q9D622); Glycerol-3-phosphate acyltransferase; Cardiolipin synthase

Genes in the diagram
Gpam, Crls1

Metabolites
CDP-DG(i-12:0/i-21:0); Coenzyme A; Cytidine monophosphate; Cytidine triphosphate; Dihydroxyacetone phosphate; Glycerol 3-phosphate; Hydrogen Ion; Isododecanoyl-CoA; Isoheneicosanoyl-CoA; LysoPA(i-12:0/0:0); NAD; NADH; PA(i-12:0/i-21:0); PG(16:0/16:0); PGP(i-12:0/i-21:0); Phosphate; Pyrophosphate; Water

References
PMID 3027100, PMID 3755721, PMID 3015943, PMID 1721057, PMID 16682971, PMID 16141072